# De Novo Triacylglycerol Biosynthesis TG(18:4(6Z,9Z,12Z,15Z)/18:3(6Z,9Z,12Z)/20:5(5Z,8Z,11Z,14Z,17Z)) (SMP0025850, PW026725)

Organism: Homo sapiens
Category: Metabolite Pathway / Metabolic

## Reactions
1. NADH + Dihydroxyacetone phosphate + Hydrogen Ion => NAD + Glycerol 3-phosphate; enzyme: Glycerol-3-phosphate dehydrogenase [NAD(+)], cytoplasmic (GPD1)
2. Glycerol 3-phosphate + Stearidonoyl-CoA => Coenzyme A + LPA(18:4(6Z,9Z,12Z,15Z)/0:0); enzyme: Glycerol-3-phosphate acyltransferase 1, mitochondrial (GPAM)
3. LPA(18:4(6Z,9Z,12Z,15Z)/0:0) + gamma-Linolenoyl-CoA => Coenzyme A + PA(18:4(6Z,9Z,12Z,15Z)/18:3(6Z,9Z,12Z)); enzyme: 1-acyl-sn-glycerol-3-phosphate acyltransferase alpha (AGPAT1)
4. Water + PA(18:4(6Z,9Z,12Z,15Z)/18:3(6Z,9Z,12Z)) => DG(18:4(6Z,9Z,12Z,15Z)/18:3(6Z,9Z,12Z)/0:0) + Phosphate; enzyme: Phosphatidate phosphatase LPIN1 (LPIN1)
5. DG(18:4(6Z,9Z,12Z,15Z)/18:3(6Z,9Z,12Z)/0:0) + Eicosapentaenoyl-CoA => Coenzyme A + TG(18:4(6Z,9Z,12Z,15Z)/18:3(6Z,9Z,12Z)/20:5(5Z,8Z,11Z,14Z,17Z)); enzyme: Diacylglycerol O-acyltransferase 1 (DGAT1)

## Linked pathways
Glycolysis via Dihydroxyacetone phosphate

## Proteins
Glycerol-3-phosphate acyltransferase 1, mitochondrial (GPAM, Q9HCL2); Glycerol-3-phosphate dehydrogenase [NAD(+)], cytoplasmic (GPD1, P21695); 1-acyl-sn-glycerol-3-phosphate acyltransferase alpha (AGPAT1, Q99943); Diacylglycerol O-acyltransferase 1 (DGAT1, O75907); Phosphatidate phosphatase LPIN1 (LPIN1, Q14693)

## Metabolites
Coenzyme A; DG(18:4(6Z,9Z,12Z,15Z)/18:3(6Z,9Z,12Z)/0:0); Dihydroxyacetone phosphate; Eicosapentaenoyl-CoA; Glycerol 3-phosphate; Hydrogen Ion; LPA(18:4(6Z,9Z,12Z,15Z)/0:0); NAD; NADH; PA(18:4(6Z,9Z,12Z,15Z)/18:3(6Z,9Z,12Z)); Phosphate; Stearidonoyl-CoA; TG(18:4(6Z,9Z,12Z,15Z)/18:3(6Z,9Z,12Z)/20:5(5Z,8Z,11Z,14Z,17Z)); Water; gamma-Linolenoyl-CoA

## Summary
A triglyceride (TG, triacylglycerol, TAG, or triacylglyceride) is an ester derived from glycerol and three fatty acids. Triglycerides are the main constituents of body fat in humans and other animals, as well as vegetable fat. They are also present in the blood to enable the bidirectional transference of adipose fat and blood glucose from the liver, and are a major component of human skin oils. (Wikipedia) De novo biosynthesis of triglycerides is also known as the phosphatidic acid pathway, and it is mainly associated with the liver and adipose tissue. All membrane-localized enzymes are coloured dark green in the image. First, dihydroxyacetone phosphate (or glycerone phosphate) from glycolysis is used by the cytosolic enzyme glycerol-3-phosphate dehydrogenase [NAD(+)] to synthesize sn-glycerol 3-phosphate. Second, the mitochondrial outer membrane enzyme glycerol-3-phosphate acyltransferase esterifies an acyl-group to the sn-1 position of sn-glycerol 3-phosphate to form 1-acyl-sn-glycerol 3-phosphate (lysophosphatidic acid or LPA). The next three steps are localized to the endoplasmic reticulum membrane. The enzyme 1-acyl-sn-glycerol-3-phosphate acyltransferase converts LPA into phosphatidic acid (1,2-diacyl-sn-glycerol 3-phosphate) by esterifying an acyl-group to the sn-2 position of the glycerol backbone. Next, magnesium-dependent phosphatidate phosphatase catalyzes the conversion of phosphatidic acid into diacylglycerol. Last, the enzyme diacylglycerol O-acyltransferase synthesizes triacylglycerol from diacylglycerol and a fatty acyl-CoA.

## References
PMID 18238778, PMID 21873652, PMID 16214399, PMID 8944226, PMID 24549054, PMID 7772607, PMID 14702039, PMID 17974005